One subsystem of 598 (SBRG/Pseudomonas_putida_GEMs), a genome-scale metabolic model of an organism or community that the file does not name: 91 reactions and 65 genes.
The model file names no subsystems; reactions are grouped by the subsystem or pathway that their identifiers have in BiGG, VMH, KEGG or MetaCyc, so a group may be only a fragment of its pathway.

- AMP + ATP <-> 2 ADP in the cytosol. adenylate kinase (EC 2.7.4.3), encoded by 12633_01132.
- ATP -> CAMP + Diphosphate in the cytosol. adenylate cyclase (EC 4.6.1.1), encoded by 12633_05350.
- CAMP + H2O -> AMP + H+ in the cytosol. 3 5 cyclic nucleotide phosphodiesterase (EC 3.1.4.17), encoded by 31800_04200 or 12633_05038.
- ADPribose + H2O -> AMP + 2 H+ + Alpha-D-Ribose 5-phosphate in the cytosol. ADPribose diphosphatase (EC 3.6.1.13), encoded by PP_4919 or PP_0260.
- AMP + H2O -> Adenine + Alpha-D-Ribose 5-phosphate in the cytosol. AMP nucleosidase (EC 3.2.2.4), encoded by 12633_04897.
- Adenine + 5-Phospho-alpha-D-ribose 1-diphosphate -> AMP + Diphosphate in the cytosol. adenine phosphoribosyltransferase (EC 2.4.2.7), encoded by 12633_03852.
- Adenine + H2O + H+ -> Hypoxanthine + Ammonium in the cytosol. Adenine deaminase (EC 3.5.4.2), encoded by PP_0591 or 31800_02066.
- Hypoxanthine + 5-Phospho-alpha-D-ribose 1-diphosphate -> IMP + Diphosphate in the cytosol. hypoxanthine phosphoribosyltransferase Hypoxanthine (EC 2.4.2.8), encoded by PP_0747.
- H2O + IMP -> Inosine + Phosphate in the cytosol. 5 nucleotidase IMP (EC 3.1.3.5), encoded by PP_1620.
- H2O + Inosine -> Hypoxanthine + D-Ribose in the cytosol. Inosine hydrolase (EC 3.2.2.8), encoded by Nuh [PP_2460].
- 2 ATP + H+ -> P1,P4-Bis(5'-adenosyl) tetraphosphate + Diphosphate in the cytosol. Ap4A synthetase (EC 2.7.7), encoded by PP_1496.
- P1,P4-Bis(5'-adenosyl) tetraphosphate + H2O -> 2 ADP + 2 H+ in the cytosol. Ap4A hydrolase (EC 3.6.1.41), encoded by PP_0399.
- ATP + H2O + H+ -> ITP + Ammonium in the cytosol. ATP amine hydrolysis spontaneous (EC 3.5.4.17, 3.5.4.18), encoded by PP_s0001.
- H2O + ITP -> H+ + IDP + Phosphate in the cytosol. nucleoside triphosphatase ITP (EC 3.6.1.15), encoded by PP_4903.
- H2O + ITP -> H+ + IMP + Diphosphate in the cytosol. Nucleoside triphosphate pyrophosphorylase itp (EC 3.6.1.19), encoded by PP_5100.
- Cytosine + H2O + H+ -> Ammonium + Uracil in the cytosol. Cytosine deaminase (EC 3.5.4.1), encoded by codA [PP_3189] or 12633_01685 or 12633_02789.
- Phosphate + Uridine <-> Alpha-D-Ribose 1-phosphate + Uracil in the cytosol. pyrimidine nucleoside phosphorylase uracil (EC 2.4.2.2), no gene assigned.
- 5-Phospho-alpha-D-ribose 1-diphosphate + Uracil -> Diphosphate + UMP in the cytosol. uracil phosphoribosyltransferase (EC 2.4.2.9), encoded by PP_4997 or 12633_00807.
- H2O + UMP -> Phosphate + Uridine in the cytosol. 5 nucleotidase UMP (EC 3.1.3.5), encoded by PP_1620.
- ATP + UMP <-> ADP + UDP in the cytosol. UMP kinase (EC 2.7.4.14), encoded by PP_1771 or PP_1593.
- ATP + CMP <-> ADP + CDP in the cytosol. cytidylate kinase CMP (EC 2.7.4.14), encoded by PP_1771.
- ATP + CDP <-> ADP + CTP in the cytosol. nucleoside diphosphate kinase ATPCDP (EC 2.7.4.6), encoded by PP_0849.
- CTP + H2O -> CDP + H+ + Phosphate in the cytosol. nucleoside triphosphatase CTP (EC 3.6.1.15), encoded by PP_4903.
- CDP + Reduced thioredoxin -> DCDP + H2O + Oxidized thioredoxin in the cytosol. ribonucleoside diphosphate reductase CDP (EC 1.17.4.1), encoded by (PP_1177 and PP_1179 and PP_5215) or (PP_1177 and PP_1179 and PP_0510) or (PP_1177 and PP_1179 and PP_5069).
- ATP + DCMP <-> ADP + DCDP in the cytosol. cytidylate kinase dCMP (EC 2.7.4.14), encoded by PP_1771.
- ATP + DCDP <-> ADP + DCTP in the cytosol. nucleoside diphosphate kinase ATPdCDP (EC 2.7.4.6), encoded by PP_0849.
- DCTP + H2O + H+ -> DUTP + Ammonium in the cytosol. dCTP deaminase (EC 3.5.4.13), encoded by PP_1100.
- DUTP + H2O -> DUMP + H+ + Diphosphate in the cytosol. dUTP diphosphatase (EC 3.6.1.23), encoded by PP_5286.
- DUMP + H2O -> Deoxyuridine + Phosphate in the cytosol. 5 nucleotidase dUMP (EC 3.1.3.5), encoded by PP_1620.
- DUMP + 5,10-Methylenetetrahydrofolate -> 7,8-Dihydrofolate + DTMP in the cytosol. thymidylate synthase (EC 2.1.1.45), encoded by PP_5141 or 12633_05260.
- ATP + DTMP <-> ADP + DTDP in the cytosol. dTMP kinase (EC 2.7.4.9), encoded by 31800_03441 or 12633_02613.
- ATP + DTDP <-> ADP + DTTP in the cytosol. nucleoside diphosphate kinase ATPdTDP (EC 2.7.4.6), encoded by PP_0849.
- DTTP + H2O -> DTMP + H+ + Diphosphate in the cytosol. Nucleoside triphosphate pyrophosphorylase dttp (EC 3.6.1.19, 3.6.1.9), encoded by PP_1657 or PP_0936.
- DTMP + H2O -> Phosphate + Thymidine in the cytosol. 5 nucleotidase dTMP (EC 3.1.3.5), encoded by PP_1620.
- ATP + DUMP <-> ADP + DUDP in the cytosol. uridylate kinase dUMP (EC 2.7.4.13, 2.7.4.4, 2.7.4.9), encoded by PP_1593.
- ATP + DUDP <-> ADP + DUTP in the cytosol. nucleoside diphosphate kinase ATPdUDP (EC 2.7.4.6), encoded by PP_0849.
- DCTP + H2O -> DCMP + H+ + Diphosphate in the cytosol. Nucleoside triphosphate pyrophosphorylase dctp (EC 3.6.1.12, 3.6.1.65, 3.6.1.9), encoded by PP_1657.
- DCMP + H2O -> Deoxycytidine + Phosphate in the cytosol. 5 nucleotidase dCMP (EC 3.1.3.5), encoded by PP_1620.
- CTP + H2O -> CMP + H+ + Diphosphate in the cytosol. Nucleoside triphosphate pyrophosphorylase ctp (EC 3.6.1.65, 3.6.1.8, 3.6.1.9), encoded by PP_1657.
- GTP + H2O + H+ -> Ammonium + XTP in the cytosol. GTP amine hydrolysis spontaneous, encoded by PP_s0001.
- H2O + XTP -> H+ + Diphosphate + Xanthosine 5'-phosphate in the cytosol. Nucleoside triphosphate pyrophosphorylase xtp (EC 3.6.1.19), encoded by PP_5100.
- H2O + Xanthosine 5'-phosphate -> Phosphate + Xanthosine in the cytosol. 5 nucleotidase XMP (EC 3.1.3.5), encoded by PP_1620.
- H2O + Xanthosine -> D-Ribose + Xanthine in the cytosol. Xanthosine hydrolase (EC 3.2.2.8), encoded by Nuh [PP_2460].
- H2O + Nicotinamide adenine dinucleotide + Xanthine -> H+ + Nicotinamide adenine dinucleotide - reduced + Urate in the cytosol. xanthine dehydrogenase (EC 1.1.1.204), encoded by 12633_03823 or 12633_03868 or 12633_03826 or 12633_02329.
- 5-Phospho-alpha-D-ribose 1-diphosphate + Xanthine -> Diphosphate + Xanthosine 5'-phosphate in the cytosol. xanthine phosphoribosyltransferase (EC 2.4.2.22), encoded by PP_0747 or PP_5256.
- GTP -> 3',5'-Cyclic GMP + Diphosphate in the cytosol. guanylate cyclase (EC 4.6.1.2), encoded by PP_4405 or PP_0165 or PP_3581 or PP_1494 or PP_0129 or PP_4670.
- 3',5'-Cyclic GMP + H2O -> GMP + H+ in the cytosol. 3 5 cyclic nucleotide phosphodiesterase (EC 3.1.4.17), encoded by PP_1761 or PP_1144 or PP_3435 or PP_0914.
- ATP + GMP <-> ADP + GDP in the cytosol. guanylate kinase GMPATP (EC 2.7.4.8), encoded by PP_5296 or 12633_05410.
- GMP + H2O -> Guanosine + Phosphate in the cytosol. 5 nucleotidase GMP (EC 3.1.3.5), encoded by PP_1620.
- Guanine + H2O + H+ -> Ammonium + Xanthine in the cytosol. guanine deaminase (EC 3.5.4.3), encoded by 12633_03870.
- Guanine + 5-Phospho-alpha-D-ribose 1-diphosphate -> GMP + Diphosphate in the cytosol. guanine phosphoribosyltransferase (EC 2.4.2.8), encoded by PP_0747.
- ATP + GDP <-> ADP + GTP in the cytosol. nucleoside diphosphate kinase ATPGDP (EC 2.7.4.6), encoded by PP_0849.
- ATP + UDP <-> ADP + UTP in the cytosol. nucleoside diphosphate kinase ATPUDP (EC 2.7.4.6), encoded by PP_0849.
- H2O + UTP -> H+ + Diphosphate + UMP in the cytosol. Nucleoside triphosphate pyrophosphorylase utp (EC 3.6.1.8, 3.6.1.9), encoded by PP_1657 or PP_0936.
- ATP + H+ + Nicotinate D-ribonucleotide <-> Deamino-NAD+ + Diphosphate in the cytosol. nicotinate nucleotide adenylyltransferase (EC 2.7.7.18), encoded by PP_4810.
- H2O + Xanthosine 5'-phosphate -> Phosphate + Xanthosine in the compartment p. 5 nucleotidase XMP (EC 3.1.3.5), encoded by ushA [PP_1414].
- H2O + IMP -> Inosine + Phosphate in the compartment p. 5 nucleotidase IMP (EC 3.1.3.5), encoded by ushA [PP_1414] and ushA [PP_1414].
- DIMP C10H12N4O7P + H2O -> Deoxyinosine + Phosphate in the compartment p. 5 nucleotidase dIMP periplasm (EC 3.1.3.5), encoded by ushA [PP_1414].
- DUMP + H2O -> Deoxyuridine + Phosphate in the compartment p. 5 nucleotidase dUMP (EC 3.1.3.5), encoded by ushA [PP_1414].
- H2O + UMP -> Phosphate + Uridine in the compartment p. 5 nucleotidase UMP (EC 3.1.3.5), encoded by ushA [PP_1414].
- DCMP + H2O -> Deoxycytidine + Phosphate in the compartment p. 5 nucleotidase dCMP (EC 3.1.3.5), encoded by ushA [PP_1414].
- CMP + H2O -> Cytidine + Phosphate in the cytosol. 5 nucleotidase CMP (EC 3.1.3.5), encoded by PP_1620.
- CMP + H2O -> Cytidine + Phosphate in the compartment p. 5 nucleotidase CMP (EC 3.1.3.5), encoded by ushA [PP_1414].
- DTMP + H2O -> Phosphate + Thymidine in the compartment p. 5 nucleotidase dTMP (EC 3.1.3.5), encoded by ushA [PP_1414].
- DAMP + H2O -> Deoxyadenosine + Phosphate in the compartment p. 5 nucleotidase dAMP (EC 3.1.3.5), encoded by ushA [PP_1414].
- AMP + H2O -> Adenosine + Phosphate in the cytosol. 5 nucleotidase AMP (EC 3.1.3.5), encoded by PP_1620.
- Adenosine + H2O + H+ -> Inosine + Ammonium in the cytosol. Adenosine deaminase (EC 3.5.4.4), encoded by PP_0591 or 12633_00771.
- Adenosine + ATP -> ADP + AMP + H+ in the cytosol. adenosine kinase (EC 2.7.1.20), encoded by adk [PP_1506].
- AMP + H2O -> Adenosine + Phosphate in the compartment p. 5 nucleotidase AMP (EC 3.1.3.5), encoded by ushA [PP_1414].
- DGMP + H2O -> Deoxyguanosine + Phosphate in the compartment p. 5 nucleotidase dGMP (EC 3.1.3.5), encoded by ushA [PP_1414].
- GMP + H2O -> Guanosine + Phosphate in the compartment p. 5 nucleotidase GMP (EC 3.1.3.5), encoded by ushA [PP_1414].
- GTP + H2O -> GDP + H+ + Phosphate in the cytosol. nucleoside triphosphatase GTP (EC 3.6.1.15), encoded by PP_4903 or PP_4639 or PP_4893.
- GTP + H2O -> GMP + H+ + Diphosphate in the cytosol. Nucleoside triphosphate pyrophosphorylase gtp (EC 3.6.1.-, 3.6.1.8, 3.6.1.9), encoded by PP_1657.
- ATP + H2O -> AMP + H+ + Diphosphate in the cytosol. Nucleoside triphosphate pyrophosphorylase atp (EC 3.6.1.8, 3.6.1.9), encoded by PP_1657.
- GTP + H2O -> Guanosine + Inorganic triphosphate in the cytosol. Nucleoside triphosphate tripolyhydrolase (EC 3.1.5.1), encoded by PP_2102.
- ADP + Reduced thioredoxin -> DADP + H2O + Oxidized thioredoxin in the cytosol. ribonucleoside diphosphate reductase ADP (EC 1.17.4.1), encoded by (PP_1177 and PP_1179 and PP_5215) or (PP_1177 and PP_1179 and PP_0510) or (PP_1177 and PP_1179 and PP_5069).
- ATP + DADP <-> ADP + DATP in the cytosol. nucleoside diphosphate kinase ATPdADP (EC 2.7.4.6), encoded by PP_0849.
- DATP + H2O + H+ -> DITP(4-) + Ammonium in the cytosol. dATP amine hydrolysis spontaneous, encoded by PP_s0001.
- DITP(4-) + H2O -> DIMP C10H12N4O7P + H+ + Diphosphate in the cytosol. Nucleoside triphosphate pyrophosphorylase ditp (EC 3.6.1.19), encoded by PP_5100.
- DIMP C10H12N4O7P + H2O -> Deoxyinosine + Phosphate in the cytosol. 5 nucleotidase dIMP (EC 3.1.3.5), encoded by PP_1620.
- DATP + H2O -> DAMP + H+ + Diphosphate in the cytosol. Nucleoside triphosphate pyrophosphorylase datp (EC 3.6.1.19, 3.6.1.9), encoded by PP_1657.
- DAMP + H2O -> Deoxyadenosine + Phosphate in the cytosol. 5 nucleotidase dAMP (EC 3.1.3.5), encoded by PP_1620.
- Deoxyadenosine + H2O + H+ -> Deoxyinosine + Ammonium in the cytosol. Deoxyadenosine deaminase (EC 3.5.4.4), encoded by PP_0591.
- GDP + Reduced thioredoxin -> DGDP + H2O + Oxidized thioredoxin in the cytosol. ribonucleoside diphosphate reductase GDP (EC 1.17.4.1), encoded by (PP_1177 and PP_1179 and PP_5215) or (PP_1177 and PP_1179 and PP_0510) or (PP_1177 and PP_1179 and PP_5069).
- ATP + DGMP <-> ADP + DGDP in the cytosol. deoxyguanylate kinase dGMPATP (EC 2.7.4.8), encoded by PP_5296.
- ATP + DGDP <-> ADP + DGTP in the cytosol. nucleoside diphosphate kinase ATPdGDP (EC 2.7.4.6), encoded by PP_0849.
- DGTP + H2O -> DGMP + H+ + Diphosphate in the cytosol. Nucleoside triphosphate pyrophosphorylase dgtp (EC 3.6.1.-, 3.6.1.19, 3.6.1.9), encoded by PP_1657.
- DGMP + H2O -> Deoxyguanosine + Phosphate in the cytosol. 5 nucleotidase dGMP (EC 3.1.3.5), encoded by PP_1620.
- DGTP + H2O -> Deoxyguanosine + Inorganic triphosphate in the cytosol. Nucleoside triphosphate tripolyhydrolase (EC 3.1.5.1), encoded by PP_2102.
- Reduced thioredoxin + UDP -> DUDP + H2O + Oxidized thioredoxin in the cytosol. ribonucleoside diphosphate reductase UDP (EC 1.17.4.1), encoded by (PP_1177 and PP_1179 and PP_5215) or (PP_1177 and PP_1179 and PP_0510) or (PP_1177 and PP_1179 and PP_5069).
- 2 GTP -> Cyclic diguanosine monophosphate + 2 Diphosphate in the cytosol. Diguanylate cyclase, encoded by 12633_02302.

Genes: PP_0591, 12633_00771, 12633_01132, 12633_05350, PP_4919, PP_0260, 12633_03852, 12633_04897, PP_0399, PP_1496, PP_s0001, codA, 12633_01685, 12633_02789, PP_1771, PP_1100, PP_5296, 31800_03441, 12633_02613, PP_5286, 12633_05410, PP_4405, PP_0165, PP_3581, PP_1494, PP_0129, PP_4670, 12633_03870, PP_0747, Nuh, PP_0849, PP_4810, PP_1620, ushA, PP_4903, PP_4639, PP_4893, PP_1657, PP_5100, PP_0936, PP_2102, 31800_04200, 12633_05038, PP_1761, PP_1144, PP_3435, PP_0914, PP_1177, PP_1179, PP_5215, PP_0510, PP_5069, PP_5141, 12633_05260, PP_1593, PP_4997, 12633_00807, 12633_03823, 12633_03868, 12633_03826, 12633_02329, PP_5256, 31800_02066, 12633_02302, adk

Subsystem: Nucleotide Salvage Pathway